phosphopantothenate biosynthesis I in an organism or community that the file does not name
Subsystem of filtered-Reactions.tbl (DriesClose/Validation-PaRMMoSaHN), a genome-scale metabolic model of an organism or community that the file does not name. It holds 6 reactions and 3 genes.

1. 2-dehydropantoate formaldehyde-lyase (3-methyl-2-oxobutanoate-forming) (rxn00905_c0), EC 2.1.2.11
   Formaldehyde + 3-Methyl-2-oxobutanoate => 2-Dehydropantoate  (cytosol)
   Genes: EGBHEG_04390

2. 5,10-Methylenetetrahydrofolate:3-methyl-2-oxobutanoate hydroxymethyltransferase (rxn00912_c0), EC 2.1.2.11
   H2O + 5-10-Methylenetetrahydrofolate + 3-Methyl-2-oxobutanoate <=> Tetrahydrofolate + 2-Dehydropantoate  (cytosol)
   Genes: EGBHEG_04390

3. (R)-Pantoate:beta-alanine ligase (AMP-forming) (rxn01791_c0), EC 6.3.2.1
   ATP + beta-Alanine + Pantoate => PPi + 2 H+ + AMP + PAN  (cytosol)
   Genes: EGBHEG_04385

4. ATP:pantothenate 4'-phosphotransferase (rxn12510_c0), EC 2.7.1.33
   ATP + PAN => H+ + ADP + 4-phosphopantothenate  (cytosol)
   Genes: EGBHEG_22590

5. ATP:pantothenate 4'-phosphotransferase (rxn02128_c0), EC 2.7.1.33
   ATP + Pantetheine => H+ + ADP + Phosphopantetheine  (cytosol)
   Genes: EGBHEG_22590

6. ATP:pantothenate 4'-phosphotransferase (rxn03047_c0), EC 2.7.1.33
   ATP + N-Pantothenoylcysteine => H+ + ADP + (R)-4'-Phosphopantothenoyl-L-cysteine  (cytosol)
   Genes: EGBHEG_22590

Genes: EGBHEG_04390, EGBHEG_04385, EGBHEG_22590